One subsystem of GCF_964246375.1 (pascalaldo/bigg_models_data), a genome-scale metabolic model of an organism or community that the file does not name: 6 reactions and 25 genes.
The model file names no subsystems; reactions are grouped by the subsystem or pathway that their identifiers have in BiGG, VMH, KEGG or MetaCyc, so a group may be only a fragment of its pathway.

reaction | equation | compartment | EC | gene rule | PMID
CELLBpts_2 | Cellobiose [extracellular space] + 2 H+ [cytosol] + Phosphoenolpyruvate [cytosol] -> Cellobiose 6 phosphate C12H21O14P [cytosol] + Pyruvate [cytosol] | several | - | CLOINNGCF_964246375_04115 or CLOINNGCF_964246375_05475 or (CLOINNGCF_964246375_04115 and CLOINNGCF_964246375_06940 and CLOINNGCF_964246375_08985) or (CLOINNGCF_964246375_04180 and CLOINNGCF_964246375_04220 and CLOINNGCF_964246375_17040) or (CLOINNGCF_964246375_17040 and CLOINNGCF_964246375_19170 and CLOINNGCF_964246375_19175) | -
DACHpts | Diacetylchitobiose [extracellular space] + Phosphoenolpyruvate [cytosol] -> Diacetylchitobiose-6-phosphate [cytosol] + Pyruvate [cytosol] | several | - | CLOINNGCF_964246375_19920 and CLOINNGCF_964246375_19925 and CLOINNGCF_964246375_19930 | -
FUCpts | L-fuculose [extracellular space] + Phosphoenolpyruvate [cytosol] -> L-Fuculose 1-phosphate [cytosol] + Pyruvate [cytosol] | several | - | - | -
GLCADpts | Alpha D-glucose [extracellular space] + Phosphoenolpyruvate [cytosol] -> Alpha-D-glucose 6 phosphate [cytosol] + Pyruvate [cytosol] | several | - | CLOINNGCF_964246375_04480 or CLOINNGCF_964246375_07620 or CLOINNGCF_964246375_10740 or CLOINNGCF_964246375_10755 or (CLOINNGCF_964246375_07630 and CLOINNGCF_964246375_10740) | -
D-sorbitol transport via PEP:Pyr PTS | Phosphoenolpyruvate [cytosol] + D-Sorbitol [extracellular space] -> Pyruvate [cytosol] + D-Sorbitol 6-phosphate [cytosol] | several | - | (CLOINNGCF_964246375_00870 and CLOINNGCF_964246375_18665) or (CLOINNGCF_964246375_05240 and CLOINNGCF_964246375_05245 and CLOINNGCF_964246375_14190) or (CLOINNGCF_964246375_05240 and CLOINNGCF_964246375_05245 and CLOINNGCF_964246375_05250 and CLOINNGCF_964246375_14160) | -
TGTpts | Phosphoenolpyruvate [cytosol] + Tagatose [extracellular space] -> Pyruvate [cytosol] + D-Tagatose 6-phosphate [cytosol] | several | - | CLOINNGCF_964246375_00200 | -

Subsystem: PEP-dependent transporter